Pyruvate metabolism in Myxococcus fulvus (strain ATCC BAA-855 / HW-1)
Subsystem of Path2Models BMID000000142005, a genome-scale metabolic model of Myxococcus fulvus (strain ATCC BAA-855 / HW-1). It holds 40 reactions and 69 genes.
The model assigns no subsystems; reactions are grouped by the KEGG pathway of their KEGG reaction, so a group may be only a fragment of its pathway. Arrows are two-way because the pipeline did not curate directions.

- CoA + acetoacetyl-CoA(4-) <=> 2 acetyl-CoA(4-) in the intracellular. Acetyl-CoA:acetyl-CoA C-acetyltransferase (EC 2.3.1.16, 2.3.1.9), encoded by LILAB_11485 or LILAB_27155.
- dihydrolipoylprotein + acetyl-CoA(4-) <=> CoA + [Dihydrolipoyllysine-residue acetyltransferase] S-acetyldihydrolipoyllysine in the intracellular. acetyl-CoA:enzyme N6-(dihydrolipoyl)lysine S-acetyltransferase (EC 2.3.1.12), encoded by LILAB_21035 or LILAB_29225 or LILAB_07270 or LILAB_21025 or LILAB_21030 or LILAB_29235.
- H(+) + [Dihydrolipoyllysine-residue acetyltransferase] S-acetyldihydrolipoyllysine + Thiamine diphosphate <=> 2-Hydroxyethyl-ThPP + Enzyme N6-(lipoyl)lysine in the intracellular. R03270 (EC 1.2.4.1), encoded by LILAB_21025 or LILAB_21030 or LILAB_07270 or LILAB_21035 or LILAB_29225 or LILAB_29235.
- H(+) + H(+) + pyruvate + Thiamine diphosphate <=> CO(2) + 2-Hydroxyethyl-ThPP in the intracellular. pyruvate:thiamin diphosphate acetaldehydetransferase (decarboxylating) (EC 1.2.4.1, 2.2.1.6, 4.1.1.1), encoded by LILAB_21025 or LILAB_21030 or LILAB_21980 or LILAB_07270 or LILAB_21035 or LILAB_29225 or LILAB_29235 or MetaCyc_GJEO_4201_MONOMER.
- H(+) + oxaloacetate + GTP <=> CO(2) + GDP(2-) + phosphoenolpyruvate in the intracellular. GTP:oxaloacetate carboxy-lyase (adding GTP;phosphoenolpyruvate-forming) (EC 4.1.1.32), encoded by LILAB_02405 or LILAB_30860 or MetaCyc_GJEO_6175_MONOMER or MetaCyc_GJEO_478_MONOMER.
- H(+) + CO(2) + phosphoenolpyruvate + IDP <=> ITP(3-) + oxaloacetate in the intracellular. ITP:oxaloacetate carboxy-lyase (adding ITP; phosphoenolpyruvate-forming) (EC 4.1.1.32, 4.1.1.49), encoded by LILAB_02405 or LILAB_30860.
- H(+) + NADH(2-) + oxaloacetate <=> NAD(+) + (S)-malate in the intracellular. (S)-malate:NAD+ oxidoreductase (EC 1.1.1.299, 1.1.1.37, 1.1.1.38), encoded by LILAB_25675.
- H2O + fumarate(2-) <=> (S)-malate in the intracellular. (S)-malate hydro-lyase (fumarate-forming) (EC 4.2.1.2), encoded by LILAB_14355 or LILAB_23580 or MetaCyc_GJEO_4715_MONOMER or MetaCyc_GJEO_2858_MONOMER.
- H2O + acetyl-CoA(4-) + glyoxylate <=> H(+) + CoA + (S)-malate in the intracellular. acetyl-CoA:glyoxylate C-acetyltransferase (thioester-hydrolysing, carboxymethyl-forming) (EC 2.3.3.9, 4.1.3.2), encoded by LILAB_14345 or MetaCyc_GJEO_2856_MONOMER.
- H(+) + oxaloacetate + NADPH <=> NADP(+) + (S)-malate in the intracellular. (S)-malate:NADP+ oxidoreductase (EC 1.1.1.299, 1.1.1.82), encoded by LILAB_25675 or MetaCyc_GJEO_5136_MONOMER.
- CO(2) + pyruvate + NADPH <=> NADP(+) + (S)-malate in the intracellular. (S)-Malate:NADP+ oxidoreductase(oxaloacetate-decarboxylating) (EC 1.1.1.38, 1.1.1.39, 1.1.1.40, 4.1.1.3), encoded by MetaCyc_GJEO_5136_MONOMER.
- NAD(+) + (S)-malate <=> NADH(2-) + CO(2) + pyruvate in the intracellular. (S)-malate:NAD+ oxidoreductase (decarboxylating) (EC 1.1.1.38, 1.1.1.39, 1.1.1.40, 4.1.1.3), encoded by MetaCyc_GJEO_5136_MONOMER.
- H(+) + oxaloacetate + phosphate <=> CO(2) + H2O + phosphoenolpyruvate in the intracellular. phosphate:oxaloacetate carboxy-lyase (adding phosphate;phosphoenolpyruvate-forming) (EC 4.1.1.31), encoded by LILAB_30860 or LILAB_02405.
- H2O + pyruvate + Ubiquinone <=> CO(2) + acetate + Ubiquinol in the intracellular. pyruvate:ubiquinone oxidoreductase (EC 1.2.5.1), encoded by LILAB_29710.
- H(+) + acetate + ATP <=> diphosphate(3-) + acetyl AMP in the intracellular. ATP:acetate adenylyltransferase (EC 6.2.1.1), encoded by LILAB_20525.
- H(+) + AMP + acetyl-CoA(4-) <=> CoA + acetyl AMP in the intracellular. acetyl adenylate:CoA acetyltransferase (EC 6.2.1.1), encoded by LILAB_20525.
- CO(2) + phosphoenolpyruvate + phosphate <=> diphosphate(3-) + oxaloacetate in the intracellular. diphosphate:oxaloacetate carboxy-lyase (transphosphorylating;phosphoenolpyruvate-forming) (EC 4.1.1.38), encoded by MetaCyc_GJEO_6175_MONOMER.
- pyruvate + ATP + bicarbonate <=> H(+) + oxaloacetate + ADP + phosphate in the intracellular. Pyruvate:carbon-dioxide ligase (ADP-forming) (EC 6.4.1.1), encoded by LILAB_27615 or MetaCyc_GJEO_5529_MONOMER.
- CO(2) + ADP + phosphoenolpyruvate <=> ATP + oxaloacetate in the intracellular. ATP:oxaloacetate carboxy-lyase (transphosphorylating;phosphoenolpyruvate-forming) (EC 4.1.1.49), encoded by LILAB_02405 or LILAB_30860 or MetaCyc_GJEO_6175_MONOMER.
- H(+) + oxaloacetate <=> CO(2) + pyruvate in the intracellular. oxaloacetate carboxy-lyase (pyruvate-forming) (EC 1.1.1.38, 1.1.1.40, 4.1.1.-, 4.1.1.3), encoded by LILAB_27615.
- H(+) + CO(2) + reduced ferredoxin + acetyl-CoA(4-) <=> CoA + oxidized ferredoxin + pyruvate in the intracellular. pyruvate:ferredoxin 2-oxidoreductase (CoA-acetylating) (EC 1.2.7.-, 1.2.7.1), encoded by LILAB_07270 or LILAB_21025 or LILAB_21030 or LILAB_21035 or LILAB_29225 or LILAB_29235.
- pyruvate + ATP <=> H(+) + ADP + phosphoenolpyruvate in the intracellular. ATP:pyruvate 2-O-phosphotransferase (EC 2.7.1.40), encoded by LILAB_14960 or LILAB_25545 or LILAB_25700 or LILAB_12465 or MetaCyc_GJEO_2979_MONOMER or MetaCyc_GJEO_5110_MONOMER.
- H2O + pyruvate + ATP <=> 2 H(+) + AMP + phosphoenolpyruvate + phosphate in the intracellular. ATP:pyruvate,water phosphotransferase (EC 2.7.9.2), encoded by LILAB_12465 or LILAB_14960 or LILAB_25545 or MetaCyc_GJEO_2482_MONOMER.
- pyruvate + ribonucleoside triphosphate <=> ribonucleoside diphosphate + phosphoenolpyruvate in the intracellular. NTP:pyruvate O2-phosphotransferase (EC 2.7.1.40), encoded by LILAB_14960 or LILAB_25545 or LILAB_12465.
- H(+) + NADH(2-) + pyruvate <=> (R)-lactate + NAD(+) in the intracellular. (R)-Lactate:NAD+ oxidoreductase (EC 1.1.1.28), encoded by LILAB_10575 or MetaCyc_GJEO_2108_MONOMER.
- H(+) + (R)-lactate + glutathione <=> (R)-S-lactoylglutathionate(1-) + H2O in the intracellular. (R)-S-Lactoylglutathione hydrolase (EC 3.1.2.6), encoded by LILAB_00220 or LILAB_07845 or LILAB_16990 or LILAB_20130 or MetaCyc_GJEO_2179_MONOMER.
- methylglyoxal + glutathione <=> (R)-S-lactoylglutathionate(1-) in the intracellular. (R)-S-Lactoylglutathione methylglyoxal-lyase (isomerizing) (EC 4.4.1.5), encoded by LILAB_06295 or LILAB_25845 or MetaCyc_GJEO_1249_MONOMER.
- H(+) + NADH(2-) + Enzyme N6-(lipoyl)lysine <=> dihydrolipoylprotein + NAD(+) in the intracellular. enzyme N6-(dihydrolipoyl)lysine:NAD+ oxidoreductase (EC 1.8.1.4), encoded by LILAB_07270 or LILAB_29235 or LILAB_16110 or LILAB_16125 or LILAB_30825 or LILAB_30830 or LILAB_21025 or LILAB_21030 or LILAB_21035 or LILAB_29225.
- H2O + (S)-lactaldehyde + NAD(+) <=> 2 H(+) + NADH(2-) + (S)-lactate in the intracellular. (S)-lactaldehyde:NAD+ oxidoreductase (EC 1.2.1.-, 1.2.1.21, 1.2.1.22), encoded by MetaCyc_GJEO_814_MONOMER.
- H(+) + NADH(2-) + pyruvate <=> (S)-lactate + NAD(+) in the intracellular. (S)-Lactate:NAD+ oxidoreductase (EC 1.1.1.27), encoded by MetaCyc_GJEO_5136_MONOMER.
- H2O + acetaldehyde + NAD(+) <=> 2 H(+) + NADH(2-) + acetate in the intracellular. Acetaldehyde:NAD+ oxidoreductase (EC 1.17.1.4, 1.2.1.18, 1.2.1.19, 1.2.1.21, 1.2.1.22, 1.2.1.24, 1.2.1.28, 1.2.1.3, 1.2.1.31, 1.2.1.32, 1.2.1.36, 1.2.1.39, 1.2.1.41, 1.2.1.46, 1.2.1.47, 1.2.1.48, 1.2.1.5, 1.2.1.69, 1.2.1.8, 1.5.1.12), encoded by MetaCyc_GJEO_1130_MONOMER or MetaCyc_GJEO_1131_MONOMER or MetaCyc_GJEO_1154_MONOMER or MetaCyc_GJEO_2292_MONOMER or MetaCyc_GJEO_2893_MONOMER or MetaCyc_GJEO_3188_MONOMER or MetaCyc_GJEO_3862_MONOMER or MetaCyc_GJEO_4391_MONOMER or MetaCyc_GJEO_6635_MONOMER.
- H2O + acetyl phosphate(2-) <=> H(+) + acetate + phosphate in the intracellular. Acetyl phosphate phosphohydrolase (EC 3.6.1.7), encoded by LILAB_35670.
- CoA + acetate + ATP <=> acetyl-CoA(4-) + ADP + phosphate in the intracellular. Acetate:CoA ligase (ADP-forming) (EC 6.2.1.13), encoded by LILAB_20525.
- H(+) + malonyl-CoA(5-) + ADP + phosphate <=> acetyl-CoA(4-) + ATP + bicarbonate in the intracellular. Acetyl-CoA:carbon-dioxide ligase (ADP-forming) (EC 6.4.1.2), encoded by LILAB_03060 or LILAB_21220 or LILAB_28310 or LILAB_35435 or LILAB_35440 or LILAB_36325 or LILAB_36330.
- CoA + pyruvate <=> acetyl-CoA(4-) + formate in the intracellular. Acetyl-CoA:formate C-acetyltransferase (EC 1.97.1.4, 2.3.1.54), encoded by LILAB_07270 or LILAB_21025 or LILAB_21030 or LILAB_21035 or LILAB_29225 or LILAB_29235.
- H2O + acetyl-CoA(4-) <=> H(+) + CoA + acetate in the intracellular. Acetyl-CoA hydrolase (EC 3.1.2.1), encoded by MetaCyc_GJEO_3824_MONOMER.
- acetyl phosphate(2-) + ADP <=> acetate + ATP in the intracellular. ATP:acetate phosphotransferase (EC 2.7.2.1, 2.7.2.15), no gene assigned.
- CoA + acetyl phosphate(2-) <=> acetyl-CoA(4-) + phosphate in the intracellular. acetyl-CoA:phosphate acetyltransferase (EC 2.3.1.8), no gene assigned.
- H(+) + NADH(2-) + acetyl-CoA(4-) <=> CoA + acetaldehyde + NAD(+) in the intracellular. acetaldehyde:NAD+ oxidoreductase (CoA-acetylating) (EC 1.2.1.10), encoded by MetaCyc_GJEO_1130_MONOMER or MetaCyc_GJEO_1131_MONOMER or MetaCyc_GJEO_1154_MONOMER or MetaCyc_GJEO_2292_MONOMER or MetaCyc_GJEO_2893_MONOMER or MetaCyc_GJEO_3188_MONOMER or MetaCyc_GJEO_3862_MONOMER or MetaCyc_GJEO_4391_MONOMER or MetaCyc_GJEO_6635_MONOMER.
- succinate(2-) + Ubiquinone <=> Ubiquinol + fumarate(2-) in the intracellular. Succinate:ubiquinone oxidoreductase (EC 1.3.5.1), encoded by LILAB_03275 or LILAB_25680 or LILAB_25685.

Genes: LILAB_21025, LILAB_21030, LILAB_21980, LILAB_07270, LILAB_21035, LILAB_29225, LILAB_29235, MetaCyc_GJEO_4201_MONOMER, LILAB_14960, LILAB_25545, LILAB_25700, LILAB_12465, MetaCyc_GJEO_2979_MONOMER, MetaCyc_GJEO_5110_MONOMER, LILAB_16110, LILAB_16125, LILAB_30825, LILAB_30830, LILAB_02405, LILAB_30860, MetaCyc_GJEO_6175_MONOMER, MetaCyc_GJEO_478_MONOMER, LILAB_14355, LILAB_23580, MetaCyc_GJEO_4715_MONOMER, MetaCyc_GJEO_2858_MONOMER, LILAB_25675, LILAB_27615, MetaCyc_GJEO_5529_MONOMER, LILAB_11485, LILAB_27155, MetaCyc_GJEO_2482_MONOMER, LILAB_06295, LILAB_25845, MetaCyc_GJEO_1249_MONOMER, LILAB_10575, MetaCyc_GJEO_2108_MONOMER, LILAB_00220, LILAB_07845, LILAB_16990, LILAB_20130, MetaCyc_GJEO_2179_MONOMER, LILAB_14345, MetaCyc_GJEO_2856_MONOMER, LILAB_29710, LILAB_20525, LILAB_03060, LILAB_21220, LILAB_28310, LILAB_35435, LILAB_35440, LILAB_36325, LILAB_36330, LILAB_35670, LILAB_03275, LILAB_25680, LILAB_25685, MetaCyc_GJEO_5136_MONOMER, MetaCyc_GJEO_814_MONOMER, MetaCyc_GJEO_3824_MONOMER, MetaCyc_GJEO_1130_MONOMER, MetaCyc_GJEO_1131_MONOMER, MetaCyc_GJEO_1154_MONOMER, MetaCyc_GJEO_2292_MONOMER, MetaCyc_GJEO_2893_MONOMER, MetaCyc_GJEO_3188_MONOMER, MetaCyc_GJEO_3862_MONOMER, MetaCyc_GJEO_4391_MONOMER, MetaCyc_GJEO_6635_MONOMER